Pathway: Fructose and mannose metabolism - Helicobacter pylori Cuz20
KEGG pathway hpu00051
Organism: Helicobacter pylori Cuz20 (Prokaryotes > Bacteria > Campylobacterota > Helicobacter)
Derived from the reference map by orthology, which does not show that the pathway is active here.
Class: Metabolism > Carbohydrate metabolism

GDP-L-Fuc biosynthesis, GDP-Man => GDP-L-Fuc (module M01016, complete in this genome):
1) GDP-mannose => GDP-4-dehydro-6-deoxy-D-mannose. GDP-mannose <=> GDP-4-dehydro-6-deoxy-D-mannose + H2O (R00888, EC 4.2.1.47). Catalysed by GDPmannose 4,6-dehydratase: HPCU_00195.
2) GDP-4-dehydro-6-deoxy-D-mannose => GDP-L-fucose. GDP-L-fucose + NADP+ <=> GDP-4-dehydro-6-deoxy-D-mannose + NADPH + H+ (R05692, EC 1.1.1.271). Catalysed by GDP-L-fucose synthase: HPCU_00200.

GDP-Man biosynthesis, Man => GDP-Man (module M01015, partly present):
1) D-Mannose => D-Mannose 6-phosphate. Reaction R01326. No gene is listed for this step.
2) D-Mannose 6-phosphate <=> D-Mannose 1-phosphate (R01818, EC 5.4.2.8). Catalysed by phosphomannomutase / phosphoglucomutase: HPCU_06515.
3) D-Mannose 1-phosphate => GDP-mannose. GTP + D-Mannose 1-phosphate <=> Diphosphate + GDP-mannose (R00885, EC 2.7.7.13). Catalysed by mannose-1-phosphate guanylyltransferase: HPCU_00190.

Further reactions:
  D-Fructose 1,6-bisphosphate => D-Fructose 6-phosphate. D-Fructose 1,6-bisphosphate + H2O <=> D-Fructose 6-phosphate + Orthophosphate (R00762, EC 3.1.3.11). Catalysed by fructose-1,6-bisphosphatase I: HPCU_07825.
  D-Fructose 1,6-bisphosphate <=> D-Glyceraldehyde 3-phosphate. D-Fructose 1,6-bisphosphate <=> Glycerone phosphate + D-Glyceraldehyde 3-phosphate (R01068, EC 4.1.2.13). Catalysed by fructose-bisphosphate aldolase, class II: HPCU_00840.
  D-Glyceraldehyde 3-phosphate <=> Glycerone phosphate (R01015, EC 5.3.1.1). Catalysed by triosephosphate isomerase (TIM): tpiA (HPCU_00940).
  D-Fructose 1-phosphate <=> Glycerone phosphate + D-Glyceraldehyde (R02568, EC 4.1.2.13). Catalysed by fructose-bisphosphate aldolase, class II: HPCU_00840.
  L-Fuculose 1-phosphate => (S)-Lactaldehyde + Glycerone phosphate. L-Fuculose 1-phosphate <=> Glycerone phosphate + (S)-Lactaldehyde (R02262, EC 4.1.2.17). Catalysed by L-fuculose-phosphate aldolase: HPCU_00530.
  D-Allose 6-phosphate <=> D-Allulose 6-phosphate (R09030, EC 5.3.1.6). Catalysed by ribose 5-phosphate isomerase B: HPCU_03135.

Modules complete in this genome:
  GDP-L-Fuc biosynthesis, GDP-Man => GDP-L-Fuc (M01016)
